AGORA2 Pseudomonas fluorescens SBW25: Alanine and aspartate metabolism
Organism: Pseudomonas fluorescens SBW25
10 reactions and 23 genes.
Reactions are grouped by the subsystem they have in other AGORA2 strains.

1. Alanine Racemase, EC 5.1.1.1
   L-alanine ⇌ D-alanine  (cytoplasm)
   Genes: 216595.4.6088.peg

2. D-alanine--D-alanine ligase (EC 6.3.2.4)
   2 D-alanine + ATP → ADP + D-Alanyl-D-alanine + proton + hydrogenphosphate  (cytoplasm)

3. D-Amino acid dehydrogenase, EC 1.4.99.1
   D-alanine + Flavin adenine dinucleotide oxidized + Water → Flavin adenine dinucleotide reduced + Ammonium + Pyruvate  (cytoplasm)
   Genes: PFLU_RS29380 or PFLU_RS28215

4. ala-L[c]:3-oxopropanoate aminotransferase, EC 2.6.1.18
   2-methyl-3-oxopropanoate + L-alanine ⇌ (S)-3-aminoisobutyric acid + Pyruvate  (cytoplasm)
   Genes: PFLU_RS03325 or PFLU_RS28780

5. Argininosuccinate Lyase, EC 4.3.2.1
   N(omega)-(L-Arginino)succinate ⇌ L-arginine + Fumarate  (cytoplasm)
   Genes: 216595.4.3958_25.peg or 216595.4.6058_26.peg

6. Argininosuccinate Synthase, EC 6.3.4.5
   L-aspartate + ATP + L-citrulline → AMP + N(omega)-(L-Arginino)succinate + proton + Diphosphate  (cytoplasm)
   Genes: 216595.4.1390_23.peg

7. Asparagine Synthase (Glutamine-Hydrolysing), EC 6.3.5.4
   L-aspartate + ATP + L-glutamine + Water → AMP + L-asparagine + L-glutamate + proton + Diphosphate  (cytoplasm)
   Genes: 216595.4.2662_11.peg or 216595.4.4466_11.peg

8. L-Asparagine Amidohydrolase / Cyanoamino Acid Metabolism / Nitrogen Metabolism Ec:3.5.1.1 Ec:3.5.1.38
   L-asparagine + Water → L-aspartate + Ammonium  (cytoplasm)
   Genes: 216595.4.4306_15.peg or 216595.4.6180_16.peg

9. L-aspartase, EC 4.3.1.1
   L-aspartate → Fumarate + Ammonium  (cytoplasm)
   Genes: PFLU_RS29815

10. Aspartate Transaminase, EC 2.6.1.1
   2-Oxoglutarate + L-aspartate ⇌ L-glutamate + Oxaloacetate  (cytoplasm)
   Genes: 216595.4.1953.peg or 216595.4.2077.peg or 216595.4.2448.peg or 216595.4.3342.peg or 216595.4.3607.peg or 216595.4.3643.peg or 216595.4.4173.peg or 216595.4.4441.peg or 216595.4.4603.peg or 216595.4.4757.peg